Fatty acid activation in an organism or community that the file does not name
Subsystem of SRR9275557.asm1 (Gibbons-Lab/2021_microbiome_course_data), a genome-scale metabolic model of an organism or community that the file does not name. It holds 7 reactions and 6 genes.
The model file names no subsystems; reactions are grouped by the subsystem or pathway that their identifiers have in BiGG, VMH, KEGG or MetaCyc, so a group may be only a fragment of its pathway.

1. Fatty acid  CoA ligase  hexadecanoate (FACOAL160), EC 6.2.1.3
   ATP + Coenzyme A + Hexadecanoate (n-C16:0) => AMP + Palmitoyl-CoA (n-C16:0CoA) + Diphosphate  (cytosol)
   Genes: k141_11_18 or k141_17_15 or k141_21_11 or k141_35_49 or k141_48_26

2. Fatty acid  CoA ligase  hexadecenoate (FACOAL161)
   ATP + Coenzyme A + Hexadecenoate (n-C16:1) => AMP + Hexadecenoyl-CoA (n-C16:1CoA) + Diphosphate  (cytosol)
   Genes: k141_11_18 or k141_17_15 or k141_21_11 or k141_35_49 or k141_48_26

3. Fatty acid  CoA ligase  octadecanoate (FACOAL180), EC 6.2.1.3
   ATP + Coenzyme A + Octadecanoate (n-C18:0) => AMP + Diphosphate + Stearoyl-CoA (n-C18:0CoA)  (cytosol)
   Genes: k141_11_18 or k141_17_15 or k141_21_11 or k141_35_49 or k141_48_26

4. Fatty acid  CoA ligase  octadecenoate (FACOAL181)
   ATP + Coenzyme A + Octadecenoate (n-C18:1) => AMP + Octadecenoyl-CoA (n-C18:1CoA) + Diphosphate  (cytosol)
   Genes: k141_11_18 or k141_17_15 or k141_17_82 or k141_21_11 or k141_35_49 or k141_48_26

5. Fatty-acid--CoA ligase (FACOAL1812)
   ATP + Coenzyme A + Vaccenic acid => AMP + Diphosphate + Vaccenyl coenzyme A  (cytosol)
   Genes: k141_11_18 or k141_17_15

6. Linoleic acid:CoA ligase (AMP-forming) (FACOAL1821), EC 6.2.1.3
   ATP + Coenzyme A + Linoleic acid (all cis C18:2) n-6 => AMP + Linoleic coenzyme A + Diphosphate  (cytosol)
   Genes: k141_11_18 or k141_17_15 or k141_21_11 or k141_35_49 or k141_48_26

7. Fatty-acid--CoA ligase (octanoate) (FACOAL80), EC 6.2.1.3
   ATP + Coenzyme A + Octanoate (n-C8:0) => AMP + Octanoyl-CoA (n-C8:0CoA) + Diphosphate  (cytosol)
   Genes: k141_11_18 or k141_17_15 or k141_21_11 or k141_35_49 or k141_48_26